Path2Models BMID000000140299: Propanoate metabolism
Organism: Legionella pneumophila (strain Corby)
20 reactions and 18 genes.
The model assigns no subsystems; reactions are grouped by the KEGG pathway of their KEGG reaction, so a group may be only a fragment of its pathway. Arrows are two-way because the pipeline did not curate directions.

reaction | equation | compartment | EC | gene rule | PMID
Acetyl-CoA:acetyl-CoA C-acetyltransferase | CoA + acetoacetyl-CoA(4-) <-> 2 acetyl-CoA(4-) | intracellular | 2.3.1.16, 2.3.1.9 | LPC_1024 or LPC_1269 | -
3-Oxopropanoate:NAD+ oxidoreductase (decarboxylating, CoA-acetylating) | CoA + 3-oxopropanoate + NAD(+) <-> NADH(2-) + CO(2) + acetyl-CoA(4-) | intracellular | 1.2.1.-, 1.2.1.18, 1.2.1.27 | LPC_0149 | -
3-Oxopropanoate:NADP+ oxidoreductase (decarboxylating, CoA-acetylating) | CO(2) + acetyl-CoA(4-) + NADPH <-> CoA + 3-oxopropanoate + NADP(+) | intracellular | 1.2.1.-, 1.2.1.18 | LPC_0149 | -
beta-alanine:2-oxoglutarate aminotransferase | 3-oxopropanoate + L-glutamate <-> beta-alanine zwitterion + 2-oxoglutarate | intracellular | 2.6.1.19, 2.6.1.55 | LPC_0315 | -
L-Alanine:3-oxopropanoate aminotransferase | 3-oxopropanoate + L-alanine zwitterion <-> beta-alanine zwitterion + pyruvate | intracellular | 2.6.1.18 | LPC_0315 | -
(2S,3R)-3-hydroxybutane-1,2,3-tricarboxylate pyruvate-lyase (succinate-forming) | pyruvate + succinate(2-) <-> (2S,3R)-3-hydroxybutane-1,2,3-tricarboxylate | intracellular | 4.1.3.30 | LPC_0057 | -
3-oxopropanoate:NADP+ oxidoreductase (CoA-malonylating) | H(+) + malonyl-CoA(5-) + NADPH <-> CoA + 3-oxopropanoate + NADP(+) | intracellular | 1.2.1.-, 1.2.1.18, 1.2.1.75 | LPC_0149 | -
Acetyl-CoA:carbon-dioxide ligase (ADP-forming) | H(+) + malonyl-CoA(5-) + ADP + phosphate <-> acetyl-CoA(4-) + ATP + bicarbonate | intracellular | 6.4.1.2 | LPC_0757 or LPC_2507 or LPC_2880 or LPC_2881 | -
Acetoacetate carboxy-lyase (acetone-forming) | H(+) + acetoacetate <-> CO(2) + acetone | intracellular | 4.1.1.4 | LPC_2621 | -
(S)-Methylmalonate semialdehyde:NAD+ oxidoreductase (CoA-propanoylating) | CoA + NAD(+) + (S)-methylmalonate semialdehyde <-> NADH(2-) + CO(2) + propionyl-CoA(4-) | intracellular | 1.2.1.27 | LPC_0149 | -
3-Oxopropanoate:NAD+ oxidoreductase (decarboxylating, CoA-acetylating) | H(+) + NADH(2-) + (R)-methylmalonyl-CoA(5-) <-> CoA + NAD(+) + (S)-methylmalonate semialdehyde | intracellular | 1.2.1.18 | LPC_0149 | -
Propionyladenylate:CoA propionyltransferase | H(+) + AMP + propionyl-CoA(4-) <-> CoA + propanoyl-AMP(1-) | intracellular | 6.2.1.1, 6.2.1.17 | LPC_0147 | -
ATP:propanoate adenylyltransferase | H(+) + ATP + propionate <-> diphosphate(3-) + propanoyl-AMP(1-) | intracellular | 2.8.3.1, 6.2.1.1, 6.2.1.17 | LPC_0147 | -
propanoyl-CoA:oxaloacetate C-propanoyltransferase (thioester-hydrolysing, 1-carboxyethyl-forming) | H2O + oxaloacetate + propionyl-CoA(4-) <-> H(+) + (2R,3S)-2-methylcitrate + CoA | intracellular | 2.3.3.5, 4.1.3.31 | LPC_0951 | -
2-Hydroxybutane-1,2,3-tricarboxylate hydro-lyase | (2R,3S)-2-methylcitrate <-> (Z)-but-2-ene-1,2,3-tricarboxylate + H2O | intracellular | 4.2.1.79 | LPC_0950 | -
3-Hydroxypropionyl-CoA hydro-lyase | H2O + acryloyl-CoA(4-) <-> 3-hydroxypropanoyl-CoA(4-) | intracellular | 4.2.1.116, 4.2.1.17 | LPC_1023 | -
ATP:propanoate phosphotransferase | ATP + propionate <-> propanoyl phosphate + ADP | intracellular | 2.7.2.1, 2.7.2.15 | LPC_1731 | -
1-aminocyclopropane-1-carboxylate aminohydrolase (isomerizing) | NH4(+) + 2-oxobutanoate <-> 1-aminocyclopropanecarboxylic acid zwitterion + H2O | intracellular | 3.5.99.7 | LPC_0783 | -
Succinate:CoA ligase (ADP-forming) | ADP + phosphate + succinyl-CoA(5-) <-> CoA + succinate(2-) + ATP | intracellular | 6.2.1.4, 6.2.1.5 | LPC_2767 or LPC_2768 | -
Succinate:CoA ligase (GDP-forming) | H(+) + CoA + succinate(2-) + GTP <-> GDP(2-) + phosphate + succinyl-CoA(5-) | intracellular | 6.2.1.4 | LPC_2767 or LPC_2768 | -

Genes: LPC_2767, LPC_2768, LPC_1024, LPC_1269, LPC_2621, LPC_0149, LPC_1023, LPC_0315, LPC_0757, LPC_2507, LPC_2880, LPC_2881, LPC_0950, LPC_0147, LPC_1731, LPC_0057, LPC_0951, LPC_0783